ecModel (SysBioChalmers/EnzymeConstrained_humanModels): Protein degradation (part 3 of 6)
Organism: Homo sapiens
326 reactions and 22 genes.

- 203 ATP + 203 H2O + haptoglobin => pmet_HMR_5274 in the lysosome. (arm), encoded by CTSA or CTSG or LGMN or CTSZ or CTSH or CTSC or CTSD or NAPSA or CTSL or CTSV or CTSK or CTSS or CTSB or TPP1 or CTSW or CTSF or CTSE or CTSO.
- 1.5632e-07 prot_P10619 [extracellular] + pmet_HMR_5274 [lysosome] => 203 ADP [lysosome] + 30 alanine [lysosome] + 9 arginine [lysosome] + 21 asparagine [lysosome] + 25 aspartate [lysosome] + 12 cysteine [lysosome] + 25 glutamate [lysosome] + 17 glutamine [lysosome] + 31 glycine [lysosome] + 13 histidine [lysosome] + 18 isoleucine [lysosome] + 31 leucine [lysosome] + 35 lysine [lysosome] + 5 methionine [lysosome] + 8 phenylalanine [lysosome] + 203 Pi [lysosome] + 21 proline [lysosome] + 18 serine [lysosome] + 22 threonine [lysosome] + 8 tryptophan [lysosome] + 21 tyrosine [lysosome] + 36 valine [lysosome]. (No1), encoded by CTSA.
- 2.7778e-06 prot_P08311 [extracellular] + pmet_HMR_5274 [lysosome] => 203 ADP [lysosome] + 30 alanine [lysosome] + 9 arginine [lysosome] + 21 asparagine [lysosome] + 25 aspartate [lysosome] + 12 cysteine [lysosome] + 25 glutamate [lysosome] + 17 glutamine [lysosome] + 31 glycine [lysosome] + 13 histidine [lysosome] + 18 isoleucine [lysosome] + 31 leucine [lysosome] + 35 lysine [lysosome] + 5 methionine [lysosome] + 8 phenylalanine [lysosome] + 203 Pi [lysosome] + 21 proline [lysosome] + 18 serine [lysosome] + 22 threonine [lysosome] + 8 tryptophan [lysosome] + 21 tyrosine [lysosome] + 36 valine [lysosome]. (No2), encoded by CTSG.
- 6.0386e-06 prot_Q99538 [extracellular] + pmet_HMR_5274 [lysosome] => 203 ADP [lysosome] + 30 alanine [lysosome] + 9 arginine [lysosome] + 21 asparagine [lysosome] + 25 aspartate [lysosome] + 12 cysteine [lysosome] + 25 glutamate [lysosome] + 17 glutamine [lysosome] + 31 glycine [lysosome] + 13 histidine [lysosome] + 18 isoleucine [lysosome] + 31 leucine [lysosome] + 35 lysine [lysosome] + 5 methionine [lysosome] + 8 phenylalanine [lysosome] + 203 Pi [lysosome] + 21 proline [lysosome] + 18 serine [lysosome] + 22 threonine [lysosome] + 8 tryptophan [lysosome] + 21 tyrosine [lysosome] + 36 valine [lysosome]. (No3), encoded by LGMN.
- 4.5687e-05 prot_Q9UBR2 [extracellular] + pmet_HMR_5274 [lysosome] => 203 ADP [lysosome] + 30 alanine [lysosome] + 9 arginine [lysosome] + 21 asparagine [lysosome] + 25 aspartate [lysosome] + 12 cysteine [lysosome] + 25 glutamate [lysosome] + 17 glutamine [lysosome] + 31 glycine [lysosome] + 13 histidine [lysosome] + 18 isoleucine [lysosome] + 31 leucine [lysosome] + 35 lysine [lysosome] + 5 methionine [lysosome] + 8 phenylalanine [lysosome] + 203 Pi [lysosome] + 21 proline [lysosome] + 18 serine [lysosome] + 22 threonine [lysosome] + 8 tryptophan [lysosome] + 21 tyrosine [lysosome] + 36 valine [lysosome]. (No4), encoded by CTSZ.
- 0.00010979 prot_P09668 [extracellular] + pmet_HMR_5274 [lysosome] => 203 ADP [lysosome] + 30 alanine [lysosome] + 9 arginine [lysosome] + 21 asparagine [lysosome] + 25 aspartate [lysosome] + 12 cysteine [lysosome] + 25 glutamate [lysosome] + 17 glutamine [lysosome] + 31 glycine [lysosome] + 13 histidine [lysosome] + 18 isoleucine [lysosome] + 31 leucine [lysosome] + 35 lysine [lysosome] + 5 methionine [lysosome] + 8 phenylalanine [lysosome] + 203 Pi [lysosome] + 21 proline [lysosome] + 18 serine [lysosome] + 22 threonine [lysosome] + 8 tryptophan [lysosome] + 21 tyrosine [lysosome] + 36 valine [lysosome]. (No5), encoded by CTSH.
- 9.4805e-07 prot_P53634 [extracellular] + pmet_HMR_5274 [lysosome] => 203 ADP [lysosome] + 30 alanine [lysosome] + 9 arginine [lysosome] + 21 asparagine [lysosome] + 25 aspartate [lysosome] + 12 cysteine [lysosome] + 25 glutamate [lysosome] + 17 glutamine [lysosome] + 31 glycine [lysosome] + 13 histidine [lysosome] + 18 isoleucine [lysosome] + 31 leucine [lysosome] + 35 lysine [lysosome] + 5 methionine [lysosome] + 8 phenylalanine [lysosome] + 203 Pi [lysosome] + 21 proline [lysosome] + 18 serine [lysosome] + 22 threonine [lysosome] + 8 tryptophan [lysosome] + 21 tyrosine [lysosome] + 36 valine [lysosome]. (No6), encoded by CTSC.
- 8.8464e-06 prot_P07339 [extracellular] + pmet_HMR_5274 [lysosome] => 203 ADP [lysosome] + 30 alanine [lysosome] + 9 arginine [lysosome] + 21 asparagine [lysosome] + 25 aspartate [lysosome] + 12 cysteine [lysosome] + 25 glutamate [lysosome] + 17 glutamine [lysosome] + 31 glycine [lysosome] + 13 histidine [lysosome] + 18 isoleucine [lysosome] + 31 leucine [lysosome] + 35 lysine [lysosome] + 5 methionine [lysosome] + 8 phenylalanine [lysosome] + 203 Pi [lysosome] + 21 proline [lysosome] + 18 serine [lysosome] + 22 threonine [lysosome] + 8 tryptophan [lysosome] + 21 tyrosine [lysosome] + 36 valine [lysosome]. (No7), encoded by CTSD.
- 7.716e-07 prot_O96009 [extracellular] + pmet_HMR_5274 [lysosome] => 203 ADP [lysosome] + 30 alanine [lysosome] + 9 arginine [lysosome] + 21 asparagine [lysosome] + 25 aspartate [lysosome] + 12 cysteine [lysosome] + 25 glutamate [lysosome] + 17 glutamine [lysosome] + 31 glycine [lysosome] + 13 histidine [lysosome] + 18 isoleucine [lysosome] + 31 leucine [lysosome] + 35 lysine [lysosome] + 5 methionine [lysosome] + 8 phenylalanine [lysosome] + 203 Pi [lysosome] + 21 proline [lysosome] + 18 serine [lysosome] + 22 threonine [lysosome] + 8 tryptophan [lysosome] + 21 tyrosine [lysosome] + 36 valine [lysosome]. (No8), encoded by NAPSA.
- 5.5556e-06 prot_P07711 [extracellular] + pmet_HMR_5274 [lysosome] => 203 ADP [lysosome] + 30 alanine [lysosome] + 9 arginine [lysosome] + 21 asparagine [lysosome] + 25 aspartate [lysosome] + 12 cysteine [lysosome] + 25 glutamate [lysosome] + 17 glutamine [lysosome] + 31 glycine [lysosome] + 13 histidine [lysosome] + 18 isoleucine [lysosome] + 31 leucine [lysosome] + 35 lysine [lysosome] + 5 methionine [lysosome] + 8 phenylalanine [lysosome] + 203 Pi [lysosome] + 21 proline [lysosome] + 18 serine [lysosome] + 22 threonine [lysosome] + 8 tryptophan [lysosome] + 21 tyrosine [lysosome] + 36 valine [lysosome]. (No9), encoded by CTSL.
- 1.7806e-06 prot_O60911 [extracellular] + pmet_HMR_5274 [lysosome] => 203 ADP [lysosome] + 30 alanine [lysosome] + 9 arginine [lysosome] + 21 asparagine [lysosome] + 25 aspartate [lysosome] + 12 cysteine [lysosome] + 25 glutamate [lysosome] + 17 glutamine [lysosome] + 31 glycine [lysosome] + 13 histidine [lysosome] + 18 isoleucine [lysosome] + 31 leucine [lysosome] + 35 lysine [lysosome] + 5 methionine [lysosome] + 8 phenylalanine [lysosome] + 203 Pi [lysosome] + 21 proline [lysosome] + 18 serine [lysosome] + 22 threonine [lysosome] + 8 tryptophan [lysosome] + 21 tyrosine [lysosome] + 36 valine [lysosome]. (No10), encoded by CTSV.
- 3.0525e-06 prot_P43235 [extracellular] + pmet_HMR_5274 [lysosome] => 203 ADP [lysosome] + 30 alanine [lysosome] + 9 arginine [lysosome] + 21 asparagine [lysosome] + 25 aspartate [lysosome] + 12 cysteine [lysosome] + 25 glutamate [lysosome] + 17 glutamine [lysosome] + 31 glycine [lysosome] + 13 histidine [lysosome] + 18 isoleucine [lysosome] + 31 leucine [lysosome] + 35 lysine [lysosome] + 5 methionine [lysosome] + 8 phenylalanine [lysosome] + 203 Pi [lysosome] + 21 proline [lysosome] + 18 serine [lysosome] + 22 threonine [lysosome] + 8 tryptophan [lysosome] + 21 tyrosine [lysosome] + 36 valine [lysosome]. (No11), encoded by CTSK.
- 6.3131e-06 prot_P25774 [extracellular] + pmet_HMR_5274 [lysosome] => 203 ADP [lysosome] + 30 alanine [lysosome] + 9 arginine [lysosome] + 21 asparagine [lysosome] + 25 aspartate [lysosome] + 12 cysteine [lysosome] + 25 glutamate [lysosome] + 17 glutamine [lysosome] + 31 glycine [lysosome] + 13 histidine [lysosome] + 18 isoleucine [lysosome] + 31 leucine [lysosome] + 35 lysine [lysosome] + 5 methionine [lysosome] + 8 phenylalanine [lysosome] + 203 Pi [lysosome] + 21 proline [lysosome] + 18 serine [lysosome] + 22 threonine [lysosome] + 8 tryptophan [lysosome] + 21 tyrosine [lysosome] + 36 valine [lysosome]. (No12), encoded by CTSS.
- 7.6313e-07 prot_P07858 [extracellular] + pmet_HMR_5274 [lysosome] => 203 ADP [lysosome] + 30 alanine [lysosome] + 9 arginine [lysosome] + 21 asparagine [lysosome] + 25 aspartate [lysosome] + 12 cysteine [lysosome] + 25 glutamate [lysosome] + 17 glutamine [lysosome] + 31 glycine [lysosome] + 13 histidine [lysosome] + 18 isoleucine [lysosome] + 31 leucine [lysosome] + 35 lysine [lysosome] + 5 methionine [lysosome] + 8 phenylalanine [lysosome] + 203 Pi [lysosome] + 21 proline [lysosome] + 18 serine [lysosome] + 22 threonine [lysosome] + 8 tryptophan [lysosome] + 21 tyrosine [lysosome] + 36 valine [lysosome]. (No13), encoded by CTSB.
- 6.6677e-06 prot_O14773 [extracellular] + pmet_HMR_5274 [lysosome] => 203 ADP [lysosome] + 30 alanine [lysosome] + 9 arginine [lysosome] + 21 asparagine [lysosome] + 25 aspartate [lysosome] + 12 cysteine [lysosome] + 25 glutamate [lysosome] + 17 glutamine [lysosome] + 31 glycine [lysosome] + 13 histidine [lysosome] + 18 isoleucine [lysosome] + 31 leucine [lysosome] + 35 lysine [lysosome] + 5 methionine [lysosome] + 8 phenylalanine [lysosome] + 203 Pi [lysosome] + 21 proline [lysosome] + 18 serine [lysosome] + 22 threonine [lysosome] + 8 tryptophan [lysosome] + 21 tyrosine [lysosome] + 36 valine [lysosome]. (No14), encoded by TPP1.
- 7.6313e-07 prot_P56202 [extracellular] + pmet_HMR_5274 [lysosome] => 203 ADP [lysosome] + 30 alanine [lysosome] + 9 arginine [lysosome] + 21 asparagine [lysosome] + 25 aspartate [lysosome] + 12 cysteine [lysosome] + 25 glutamate [lysosome] + 17 glutamine [lysosome] + 31 glycine [lysosome] + 13 histidine [lysosome] + 18 isoleucine [lysosome] + 31 leucine [lysosome] + 35 lysine [lysosome] + 5 methionine [lysosome] + 8 phenylalanine [lysosome] + 203 Pi [lysosome] + 21 proline [lysosome] + 18 serine [lysosome] + 22 threonine [lysosome] + 8 tryptophan [lysosome] + 21 tyrosine [lysosome] + 36 valine [lysosome]. (No15), encoded by CTSW.
- 9.5785e-05 prot_Q9UBX1 [extracellular] + pmet_HMR_5274 [lysosome] => 203 ADP [lysosome] + 30 alanine [lysosome] + 9 arginine [lysosome] + 21 asparagine [lysosome] + 25 aspartate [lysosome] + 12 cysteine [lysosome] + 25 glutamate [lysosome] + 17 glutamine [lysosome] + 31 glycine [lysosome] + 13 histidine [lysosome] + 18 isoleucine [lysosome] + 31 leucine [lysosome] + 35 lysine [lysosome] + 5 methionine [lysosome] + 8 phenylalanine [lysosome] + 203 Pi [lysosome] + 21 proline [lysosome] + 18 serine [lysosome] + 22 threonine [lysosome] + 8 tryptophan [lysosome] + 21 tyrosine [lysosome] + 36 valine [lysosome]. (No16), encoded by CTSF.
- 7.716e-07 prot_P14091 [extracellular] + pmet_HMR_5274 [lysosome] => 203 ADP [lysosome] + 30 alanine [lysosome] + 9 arginine [lysosome] + 21 asparagine [lysosome] + 25 aspartate [lysosome] + 12 cysteine [lysosome] + 25 glutamate [lysosome] + 17 glutamine [lysosome] + 31 glycine [lysosome] + 13 histidine [lysosome] + 18 isoleucine [lysosome] + 31 leucine [lysosome] + 35 lysine [lysosome] + 5 methionine [lysosome] + 8 phenylalanine [lysosome] + 203 Pi [lysosome] + 21 proline [lysosome] + 18 serine [lysosome] + 22 threonine [lysosome] + 8 tryptophan [lysosome] + 21 tyrosine [lysosome] + 36 valine [lysosome]. (No17), encoded by CTSE.
- 7.6313e-07 prot_P43234 [extracellular] + pmet_HMR_5274 [lysosome] => 203 ADP [lysosome] + 30 alanine [lysosome] + 9 arginine [lysosome] + 21 asparagine [lysosome] + 25 aspartate [lysosome] + 12 cysteine [lysosome] + 25 glutamate [lysosome] + 17 glutamine [lysosome] + 31 glycine [lysosome] + 13 histidine [lysosome] + 18 isoleucine [lysosome] + 31 leucine [lysosome] + 35 lysine [lysosome] + 5 methionine [lysosome] + 8 phenylalanine [lysosome] + 203 Pi [lysosome] + 21 proline [lysosome] + 18 serine [lysosome] + 22 threonine [lysosome] + 8 tryptophan [lysosome] + 21 tyrosine [lysosome] + 36 valine [lysosome]. (No18), encoded by CTSO.
- 405 ATP + 405 H2O + plasminogen => pmet_HMR_5276 in the lysosome. (arm), encoded by CTSA or CTSG or LGMN or CTSZ or CTSH or CTSC or CTSD or NAPSA or CTSL or CTSV or CTSK or CTSS or CTSB or TPP1 or CTSW or CTSF or CTSE or CTSO.
- 1.5632e-07 prot_P10619 [extracellular] + pmet_HMR_5276 [lysosome] => 405 ADP [lysosome] + 37 alanine [lysosome] + 42 arginine [lysosome] + 40 asparagine [lysosome] + 36 aspartate [lysosome] + 48 cysteine [lysosome] + 56 glutamate [lysosome] + 31 glutamine [lysosome] + 62 glycine [lysosome] + 24 histidine [lysosome] + 22 isoleucine [lysosome] + 48 leucine [lysosome] + 49 lysine [lysosome] + 11 methionine [lysosome] + 21 phenylalanine [lysosome] + 405 Pi [lysosome] + 69 proline [lysosome] + 56 serine [lysosome] + 61 threonine [lysosome] + 19 tryptophan [lysosome] + 30 tyrosine [lysosome] + 48 valine [lysosome]. (No1), encoded by CTSA.
- 2.7778e-06 prot_P08311 [extracellular] + pmet_HMR_5276 [lysosome] => 405 ADP [lysosome] + 37 alanine [lysosome] + 42 arginine [lysosome] + 40 asparagine [lysosome] + 36 aspartate [lysosome] + 48 cysteine [lysosome] + 56 glutamate [lysosome] + 31 glutamine [lysosome] + 62 glycine [lysosome] + 24 histidine [lysosome] + 22 isoleucine [lysosome] + 48 leucine [lysosome] + 49 lysine [lysosome] + 11 methionine [lysosome] + 21 phenylalanine [lysosome] + 405 Pi [lysosome] + 69 proline [lysosome] + 56 serine [lysosome] + 61 threonine [lysosome] + 19 tryptophan [lysosome] + 30 tyrosine [lysosome] + 48 valine [lysosome]. (No2), encoded by CTSG.
- 6.0386e-06 prot_Q99538 [extracellular] + pmet_HMR_5276 [lysosome] => 405 ADP [lysosome] + 37 alanine [lysosome] + 42 arginine [lysosome] + 40 asparagine [lysosome] + 36 aspartate [lysosome] + 48 cysteine [lysosome] + 56 glutamate [lysosome] + 31 glutamine [lysosome] + 62 glycine [lysosome] + 24 histidine [lysosome] + 22 isoleucine [lysosome] + 48 leucine [lysosome] + 49 lysine [lysosome] + 11 methionine [lysosome] + 21 phenylalanine [lysosome] + 405 Pi [lysosome] + 69 proline [lysosome] + 56 serine [lysosome] + 61 threonine [lysosome] + 19 tryptophan [lysosome] + 30 tyrosine [lysosome] + 48 valine [lysosome]. (No3), encoded by LGMN.
- 4.5687e-05 prot_Q9UBR2 [extracellular] + pmet_HMR_5276 [lysosome] => 405 ADP [lysosome] + 37 alanine [lysosome] + 42 arginine [lysosome] + 40 asparagine [lysosome] + 36 aspartate [lysosome] + 48 cysteine [lysosome] + 56 glutamate [lysosome] + 31 glutamine [lysosome] + 62 glycine [lysosome] + 24 histidine [lysosome] + 22 isoleucine [lysosome] + 48 leucine [lysosome] + 49 lysine [lysosome] + 11 methionine [lysosome] + 21 phenylalanine [lysosome] + 405 Pi [lysosome] + 69 proline [lysosome] + 56 serine [lysosome] + 61 threonine [lysosome] + 19 tryptophan [lysosome] + 30 tyrosine [lysosome] + 48 valine [lysosome]. (No4), encoded by CTSZ.
- 0.00010979 prot_P09668 [extracellular] + pmet_HMR_5276 [lysosome] => 405 ADP [lysosome] + 37 alanine [lysosome] + 42 arginine [lysosome] + 40 asparagine [lysosome] + 36 aspartate [lysosome] + 48 cysteine [lysosome] + 56 glutamate [lysosome] + 31 glutamine [lysosome] + 62 glycine [lysosome] + 24 histidine [lysosome] + 22 isoleucine [lysosome] + 48 leucine [lysosome] + 49 lysine [lysosome] + 11 methionine [lysosome] + 21 phenylalanine [lysosome] + 405 Pi [lysosome] + 69 proline [lysosome] + 56 serine [lysosome] + 61 threonine [lysosome] + 19 tryptophan [lysosome] + 30 tyrosine [lysosome] + 48 valine [lysosome]. (No5), encoded by CTSH.
- 9.4805e-07 prot_P53634 [extracellular] + pmet_HMR_5276 [lysosome] => 405 ADP [lysosome] + 37 alanine [lysosome] + 42 arginine [lysosome] + 40 asparagine [lysosome] + 36 aspartate [lysosome] + 48 cysteine [lysosome] + 56 glutamate [lysosome] + 31 glutamine [lysosome] + 62 glycine [lysosome] + 24 histidine [lysosome] + 22 isoleucine [lysosome] + 48 leucine [lysosome] + 49 lysine [lysosome] + 11 methionine [lysosome] + 21 phenylalanine [lysosome] + 405 Pi [lysosome] + 69 proline [lysosome] + 56 serine [lysosome] + 61 threonine [lysosome] + 19 tryptophan [lysosome] + 30 tyrosine [lysosome] + 48 valine [lysosome]. (No6), encoded by CTSC.
- 8.8464e-06 prot_P07339 [extracellular] + pmet_HMR_5276 [lysosome] => 405 ADP [lysosome] + 37 alanine [lysosome] + 42 arginine [lysosome] + 40 asparagine [lysosome] + 36 aspartate [lysosome] + 48 cysteine [lysosome] + 56 glutamate [lysosome] + 31 glutamine [lysosome] + 62 glycine [lysosome] + 24 histidine [lysosome] + 22 isoleucine [lysosome] + 48 leucine [lysosome] + 49 lysine [lysosome] + 11 methionine [lysosome] + 21 phenylalanine [lysosome] + 405 Pi [lysosome] + 69 proline [lysosome] + 56 serine [lysosome] + 61 threonine [lysosome] + 19 tryptophan [lysosome] + 30 tyrosine [lysosome] + 48 valine [lysosome]. (No7), encoded by CTSD.
- 0.079365 prot_O96009 [extracellular] + pmet_HMR_5276 [lysosome] => 405 ADP [lysosome] + 37 alanine [lysosome] + 42 arginine [lysosome] + 40 asparagine [lysosome] + 36 aspartate [lysosome] + 48 cysteine [lysosome] + 56 glutamate [lysosome] + 31 glutamine [lysosome] + 62 glycine [lysosome] + 24 histidine [lysosome] + 22 isoleucine [lysosome] + 48 leucine [lysosome] + 49 lysine [lysosome] + 11 methionine [lysosome] + 21 phenylalanine [lysosome] + 405 Pi [lysosome] + 69 proline [lysosome] + 56 serine [lysosome] + 61 threonine [lysosome] + 19 tryptophan [lysosome] + 30 tyrosine [lysosome] + 48 valine [lysosome]. (No8), encoded by NAPSA.
- 5.5556e-06 prot_P07711 [extracellular] + pmet_HMR_5276 [lysosome] => 405 ADP [lysosome] + 37 alanine [lysosome] + 42 arginine [lysosome] + 40 asparagine [lysosome] + 36 aspartate [lysosome] + 48 cysteine [lysosome] + 56 glutamate [lysosome] + 31 glutamine [lysosome] + 62 glycine [lysosome] + 24 histidine [lysosome] + 22 isoleucine [lysosome] + 48 leucine [lysosome] + 49 lysine [lysosome] + 11 methionine [lysosome] + 21 phenylalanine [lysosome] + 405 Pi [lysosome] + 69 proline [lysosome] + 56 serine [lysosome] + 61 threonine [lysosome] + 19 tryptophan [lysosome] + 30 tyrosine [lysosome] + 48 valine [lysosome]. (No9), encoded by CTSL.
- 1.7806e-06 prot_O60911 [extracellular] + pmet_HMR_5276 [lysosome] => 405 ADP [lysosome] + 37 alanine [lysosome] + 42 arginine [lysosome] + 40 asparagine [lysosome] + 36 aspartate [lysosome] + 48 cysteine [lysosome] + 56 glutamate [lysosome] + 31 glutamine [lysosome] + 62 glycine [lysosome] + 24 histidine [lysosome] + 22 isoleucine [lysosome] + 48 leucine [lysosome] + 49 lysine [lysosome] + 11 methionine [lysosome] + 21 phenylalanine [lysosome] + 405 Pi [lysosome] + 69 proline [lysosome] + 56 serine [lysosome] + 61 threonine [lysosome] + 19 tryptophan [lysosome] + 30 tyrosine [lysosome] + 48 valine [lysosome]. (No10), encoded by CTSV.
- 3.0525e-06 prot_P43235 [extracellular] + pmet_HMR_5276 [lysosome] => 405 ADP [lysosome] + 37 alanine [lysosome] + 42 arginine [lysosome] + 40 asparagine [lysosome] + 36 aspartate [lysosome] + 48 cysteine [lysosome] + 56 glutamate [lysosome] + 31 glutamine [lysosome] + 62 glycine [lysosome] + 24 histidine [lysosome] + 22 isoleucine [lysosome] + 48 leucine [lysosome] + 49 lysine [lysosome] + 11 methionine [lysosome] + 21 phenylalanine [lysosome] + 405 Pi [lysosome] + 69 proline [lysosome] + 56 serine [lysosome] + 61 threonine [lysosome] + 19 tryptophan [lysosome] + 30 tyrosine [lysosome] + 48 valine [lysosome]. (No11), encoded by CTSK.
- 6.3131e-06 prot_P25774 [extracellular] + pmet_HMR_5276 [lysosome] => 405 ADP [lysosome] + 37 alanine [lysosome] + 42 arginine [lysosome] + 40 asparagine [lysosome] + 36 aspartate [lysosome] + 48 cysteine [lysosome] + 56 glutamate [lysosome] + 31 glutamine [lysosome] + 62 glycine [lysosome] + 24 histidine [lysosome] + 22 isoleucine [lysosome] + 48 leucine [lysosome] + 49 lysine [lysosome] + 11 methionine [lysosome] + 21 phenylalanine [lysosome] + 405 Pi [lysosome] + 69 proline [lysosome] + 56 serine [lysosome] + 61 threonine [lysosome] + 19 tryptophan [lysosome] + 30 tyrosine [lysosome] + 48 valine [lysosome]. (No12), encoded by CTSS.
- 7.6313e-07 prot_P07858 [extracellular] + pmet_HMR_5276 [lysosome] => 405 ADP [lysosome] + 37 alanine [lysosome] + 42 arginine [lysosome] + 40 asparagine [lysosome] + 36 aspartate [lysosome] + 48 cysteine [lysosome] + 56 glutamate [lysosome] + 31 glutamine [lysosome] + 62 glycine [lysosome] + 24 histidine [lysosome] + 22 isoleucine [lysosome] + 48 leucine [lysosome] + 49 lysine [lysosome] + 11 methionine [lysosome] + 21 phenylalanine [lysosome] + 405 Pi [lysosome] + 69 proline [lysosome] + 56 serine [lysosome] + 61 threonine [lysosome] + 19 tryptophan [lysosome] + 30 tyrosine [lysosome] + 48 valine [lysosome]. (No13), encoded by CTSB.
- 6.6677e-06 prot_O14773 [extracellular] + pmet_HMR_5276 [lysosome] => 405 ADP [lysosome] + 37 alanine [lysosome] + 42 arginine [lysosome] + 40 asparagine [lysosome] + 36 aspartate [lysosome] + 48 cysteine [lysosome] + 56 glutamate [lysosome] + 31 glutamine [lysosome] + 62 glycine [lysosome] + 24 histidine [lysosome] + 22 isoleucine [lysosome] + 48 leucine [lysosome] + 49 lysine [lysosome] + 11 methionine [lysosome] + 21 phenylalanine [lysosome] + 405 Pi [lysosome] + 69 proline [lysosome] + 56 serine [lysosome] + 61 threonine [lysosome] + 19 tryptophan [lysosome] + 30 tyrosine [lysosome] + 48 valine [lysosome]. (No14), encoded by TPP1.
- 7.6313e-07 prot_P56202 [extracellular] + pmet_HMR_5276 [lysosome] => 405 ADP [lysosome] + 37 alanine [lysosome] + 42 arginine [lysosome] + 40 asparagine [lysosome] + 36 aspartate [lysosome] + 48 cysteine [lysosome] + 56 glutamate [lysosome] + 31 glutamine [lysosome] + 62 glycine [lysosome] + 24 histidine [lysosome] + 22 isoleucine [lysosome] + 48 leucine [lysosome] + 49 lysine [lysosome] + 11 methionine [lysosome] + 21 phenylalanine [lysosome] + 405 Pi [lysosome] + 69 proline [lysosome] + 56 serine [lysosome] + 61 threonine [lysosome] + 19 tryptophan [lysosome] + 30 tyrosine [lysosome] + 48 valine [lysosome]. (No15), encoded by CTSW.
- 9.5785e-05 prot_Q9UBX1 [extracellular] + pmet_HMR_5276 [lysosome] => 405 ADP [lysosome] + 37 alanine [lysosome] + 42 arginine [lysosome] + 40 asparagine [lysosome] + 36 aspartate [lysosome] + 48 cysteine [lysosome] + 56 glutamate [lysosome] + 31 glutamine [lysosome] + 62 glycine [lysosome] + 24 histidine [lysosome] + 22 isoleucine [lysosome] + 48 leucine [lysosome] + 49 lysine [lysosome] + 11 methionine [lysosome] + 21 phenylalanine [lysosome] + 405 Pi [lysosome] + 69 proline [lysosome] + 56 serine [lysosome] + 61 threonine [lysosome] + 19 tryptophan [lysosome] + 30 tyrosine [lysosome] + 48 valine [lysosome]. (No16), encoded by CTSF.
- 7.716e-07 prot_P14091 [extracellular] + pmet_HMR_5276 [lysosome] => 405 ADP [lysosome] + 37 alanine [lysosome] + 42 arginine [lysosome] + 40 asparagine [lysosome] + 36 aspartate [lysosome] + 48 cysteine [lysosome] + 56 glutamate [lysosome] + 31 glutamine [lysosome] + 62 glycine [lysosome] + 24 histidine [lysosome] + 22 isoleucine [lysosome] + 48 leucine [lysosome] + 49 lysine [lysosome] + 11 methionine [lysosome] + 21 phenylalanine [lysosome] + 405 Pi [lysosome] + 69 proline [lysosome] + 56 serine [lysosome] + 61 threonine [lysosome] + 19 tryptophan [lysosome] + 30 tyrosine [lysosome] + 48 valine [lysosome]. (No17), encoded by CTSE.
- 7.6313e-07 prot_P43234 [extracellular] + pmet_HMR_5276 [lysosome] => 405 ADP [lysosome] + 37 alanine [lysosome] + 42 arginine [lysosome] + 40 asparagine [lysosome] + 36 aspartate [lysosome] + 48 cysteine [lysosome] + 56 glutamate [lysosome] + 31 glutamine [lysosome] + 62 glycine [lysosome] + 24 histidine [lysosome] + 22 isoleucine [lysosome] + 48 leucine [lysosome] + 49 lysine [lysosome] + 11 methionine [lysosome] + 21 phenylalanine [lysosome] + 405 Pi [lysosome] + 69 proline [lysosome] + 56 serine [lysosome] + 61 threonine [lysosome] + 19 tryptophan [lysosome] + 30 tyrosine [lysosome] + 48 valine [lysosome]. (No18), encoded by CTSO.
- 311 ATP + 311 H2O + prothrombin => pmet_HMR_5278 in the lysosome. (arm), encoded by CTSA or CTSG or LGMN or CTSZ or CTSH or CTSC or CTSD or NAPSA or CTSL or CTSV or CTSK or CTSS or CTSB or TPP1 or CTSW or CTSF or CTSE or CTSO.
- 1.5632e-07 prot_P10619 [extracellular] + pmet_HMR_5278 [lysosome] => 311 ADP [lysosome] + 42 alanine [lysosome] + 44 arginine [lysosome] + 25 asparagine [lysosome] + 35 aspartate [lysosome] + 26 cysteine [lysosome] + 51 glutamate [lysosome] + 26 glutamine [lysosome] + 49 glycine [lysosome] + 13 histidine [lysosome] + 22 isoleucine [lysosome] + 51 leucine [lysosome] + 29 lysine [lysosome] + 9 methionine [lysosome] + 21 phenylalanine [lysosome] + 311 Pi [lysosome] + 33 proline [lysosome] + 38 serine [lysosome] + 36 threonine [lysosome] + 14 tryptophan [lysosome] + 21 tyrosine [lysosome] + 37 valine [lysosome]. (No1), encoded by CTSA.
- 2.7778e-06 prot_P08311 [extracellular] + pmet_HMR_5278 [lysosome] => 311 ADP [lysosome] + 42 alanine [lysosome] + 44 arginine [lysosome] + 25 asparagine [lysosome] + 35 aspartate [lysosome] + 26 cysteine [lysosome] + 51 glutamate [lysosome] + 26 glutamine [lysosome] + 49 glycine [lysosome] + 13 histidine [lysosome] + 22 isoleucine [lysosome] + 51 leucine [lysosome] + 29 lysine [lysosome] + 9 methionine [lysosome] + 21 phenylalanine [lysosome] + 311 Pi [lysosome] + 33 proline [lysosome] + 38 serine [lysosome] + 36 threonine [lysosome] + 14 tryptophan [lysosome] + 21 tyrosine [lysosome] + 37 valine [lysosome]. (No2), encoded by CTSG.
- 6.0386e-06 prot_Q99538 [extracellular] + pmet_HMR_5278 [lysosome] => 311 ADP [lysosome] + 42 alanine [lysosome] + 44 arginine [lysosome] + 25 asparagine [lysosome] + 35 aspartate [lysosome] + 26 cysteine [lysosome] + 51 glutamate [lysosome] + 26 glutamine [lysosome] + 49 glycine [lysosome] + 13 histidine [lysosome] + 22 isoleucine [lysosome] + 51 leucine [lysosome] + 29 lysine [lysosome] + 9 methionine [lysosome] + 21 phenylalanine [lysosome] + 311 Pi [lysosome] + 33 proline [lysosome] + 38 serine [lysosome] + 36 threonine [lysosome] + 14 tryptophan [lysosome] + 21 tyrosine [lysosome] + 37 valine [lysosome]. (No3), encoded by LGMN.
- 4.5687e-05 prot_Q9UBR2 [extracellular] + pmet_HMR_5278 [lysosome] => 311 ADP [lysosome] + 42 alanine [lysosome] + 44 arginine [lysosome] + 25 asparagine [lysosome] + 35 aspartate [lysosome] + 26 cysteine [lysosome] + 51 glutamate [lysosome] + 26 glutamine [lysosome] + 49 glycine [lysosome] + 13 histidine [lysosome] + 22 isoleucine [lysosome] + 51 leucine [lysosome] + 29 lysine [lysosome] + 9 methionine [lysosome] + 21 phenylalanine [lysosome] + 311 Pi [lysosome] + 33 proline [lysosome] + 38 serine [lysosome] + 36 threonine [lysosome] + 14 tryptophan [lysosome] + 21 tyrosine [lysosome] + 37 valine [lysosome]. (No4), encoded by CTSZ.
- 0.00010979 prot_P09668 [extracellular] + pmet_HMR_5278 [lysosome] => 311 ADP [lysosome] + 42 alanine [lysosome] + 44 arginine [lysosome] + 25 asparagine [lysosome] + 35 aspartate [lysosome] + 26 cysteine [lysosome] + 51 glutamate [lysosome] + 26 glutamine [lysosome] + 49 glycine [lysosome] + 13 histidine [lysosome] + 22 isoleucine [lysosome] + 51 leucine [lysosome] + 29 lysine [lysosome] + 9 methionine [lysosome] + 21 phenylalanine [lysosome] + 311 Pi [lysosome] + 33 proline [lysosome] + 38 serine [lysosome] + 36 threonine [lysosome] + 14 tryptophan [lysosome] + 21 tyrosine [lysosome] + 37 valine [lysosome]. (No5), encoded by CTSH.
- 9.4805e-07 prot_P53634 [extracellular] + pmet_HMR_5278 [lysosome] => 311 ADP [lysosome] + 42 alanine [lysosome] + 44 arginine [lysosome] + 25 asparagine [lysosome] + 35 aspartate [lysosome] + 26 cysteine [lysosome] + 51 glutamate [lysosome] + 26 glutamine [lysosome] + 49 glycine [lysosome] + 13 histidine [lysosome] + 22 isoleucine [lysosome] + 51 leucine [lysosome] + 29 lysine [lysosome] + 9 methionine [lysosome] + 21 phenylalanine [lysosome] + 311 Pi [lysosome] + 33 proline [lysosome] + 38 serine [lysosome] + 36 threonine [lysosome] + 14 tryptophan [lysosome] + 21 tyrosine [lysosome] + 37 valine [lysosome]. (No6), encoded by CTSC.
- 8.8464e-06 prot_P07339 [extracellular] + pmet_HMR_5278 [lysosome] => 311 ADP [lysosome] + 42 alanine [lysosome] + 44 arginine [lysosome] + 25 asparagine [lysosome] + 35 aspartate [lysosome] + 26 cysteine [lysosome] + 51 glutamate [lysosome] + 26 glutamine [lysosome] + 49 glycine [lysosome] + 13 histidine [lysosome] + 22 isoleucine [lysosome] + 51 leucine [lysosome] + 29 lysine [lysosome] + 9 methionine [lysosome] + 21 phenylalanine [lysosome] + 311 Pi [lysosome] + 33 proline [lysosome] + 38 serine [lysosome] + 36 threonine [lysosome] + 14 tryptophan [lysosome] + 21 tyrosine [lysosome] + 37 valine [lysosome]. (No7), encoded by CTSD.
- 7.716e-07 prot_O96009 [extracellular] + pmet_HMR_5278 [lysosome] => 311 ADP [lysosome] + 42 alanine [lysosome] + 44 arginine [lysosome] + 25 asparagine [lysosome] + 35 aspartate [lysosome] + 26 cysteine [lysosome] + 51 glutamate [lysosome] + 26 glutamine [lysosome] + 49 glycine [lysosome] + 13 histidine [lysosome] + 22 isoleucine [lysosome] + 51 leucine [lysosome] + 29 lysine [lysosome] + 9 methionine [lysosome] + 21 phenylalanine [lysosome] + 311 Pi [lysosome] + 33 proline [lysosome] + 38 serine [lysosome] + 36 threonine [lysosome] + 14 tryptophan [lysosome] + 21 tyrosine [lysosome] + 37 valine [lysosome]. (No8), encoded by NAPSA.
- 5.5556e-06 prot_P07711 [extracellular] + pmet_HMR_5278 [lysosome] => 311 ADP [lysosome] + 42 alanine [lysosome] + 44 arginine [lysosome] + 25 asparagine [lysosome] + 35 aspartate [lysosome] + 26 cysteine [lysosome] + 51 glutamate [lysosome] + 26 glutamine [lysosome] + 49 glycine [lysosome] + 13 histidine [lysosome] + 22 isoleucine [lysosome] + 51 leucine [lysosome] + 29 lysine [lysosome] + 9 methionine [lysosome] + 21 phenylalanine [lysosome] + 311 Pi [lysosome] + 33 proline [lysosome] + 38 serine [lysosome] + 36 threonine [lysosome] + 14 tryptophan [lysosome] + 21 tyrosine [lysosome] + 37 valine [lysosome]. (No9), encoded by CTSL.
- 1.7806e-06 prot_O60911 [extracellular] + pmet_HMR_5278 [lysosome] => 311 ADP [lysosome] + 42 alanine [lysosome] + 44 arginine [lysosome] + 25 asparagine [lysosome] + 35 aspartate [lysosome] + 26 cysteine [lysosome] + 51 glutamate [lysosome] + 26 glutamine [lysosome] + 49 glycine [lysosome] + 13 histidine [lysosome] + 22 isoleucine [lysosome] + 51 leucine [lysosome] + 29 lysine [lysosome] + 9 methionine [lysosome] + 21 phenylalanine [lysosome] + 311 Pi [lysosome] + 33 proline [lysosome] + 38 serine [lysosome] + 36 threonine [lysosome] + 14 tryptophan [lysosome] + 21 tyrosine [lysosome] + 37 valine [lysosome]. (No10), encoded by CTSV.
- 3.0525e-06 prot_P43235 [extracellular] + pmet_HMR_5278 [lysosome] => 311 ADP [lysosome] + 42 alanine [lysosome] + 44 arginine [lysosome] + 25 asparagine [lysosome] + 35 aspartate [lysosome] + 26 cysteine [lysosome] + 51 glutamate [lysosome] + 26 glutamine [lysosome] + 49 glycine [lysosome] + 13 histidine [lysosome] + 22 isoleucine [lysosome] + 51 leucine [lysosome] + 29 lysine [lysosome] + 9 methionine [lysosome] + 21 phenylalanine [lysosome] + 311 Pi [lysosome] + 33 proline [lysosome] + 38 serine [lysosome] + 36 threonine [lysosome] + 14 tryptophan [lysosome] + 21 tyrosine [lysosome] + 37 valine [lysosome]. (No11), encoded by CTSK.
- 6.3131e-06 prot_P25774 [extracellular] + pmet_HMR_5278 [lysosome] => 311 ADP [lysosome] + 42 alanine [lysosome] + 44 arginine [lysosome] + 25 asparagine [lysosome] + 35 aspartate [lysosome] + 26 cysteine [lysosome] + 51 glutamate [lysosome] + 26 glutamine [lysosome] + 49 glycine [lysosome] + 13 histidine [lysosome] + 22 isoleucine [lysosome] + 51 leucine [lysosome] + 29 lysine [lysosome] + 9 methionine [lysosome] + 21 phenylalanine [lysosome] + 311 Pi [lysosome] + 33 proline [lysosome] + 38 serine [lysosome] + 36 threonine [lysosome] + 14 tryptophan [lysosome] + 21 tyrosine [lysosome] + 37 valine [lysosome]. (No12), encoded by CTSS.
- 7.6313e-07 prot_P07858 [extracellular] + pmet_HMR_5278 [lysosome] => 311 ADP [lysosome] + 42 alanine [lysosome] + 44 arginine [lysosome] + 25 asparagine [lysosome] + 35 aspartate [lysosome] + 26 cysteine [lysosome] + 51 glutamate [lysosome] + 26 glutamine [lysosome] + 49 glycine [lysosome] + 13 histidine [lysosome] + 22 isoleucine [lysosome] + 51 leucine [lysosome] + 29 lysine [lysosome] + 9 methionine [lysosome] + 21 phenylalanine [lysosome] + 311 Pi [lysosome] + 33 proline [lysosome] + 38 serine [lysosome] + 36 threonine [lysosome] + 14 tryptophan [lysosome] + 21 tyrosine [lysosome] + 37 valine [lysosome]. (No13), encoded by CTSB.
- 6.6677e-06 prot_O14773 [extracellular] + pmet_HMR_5278 [lysosome] => 311 ADP [lysosome] + 42 alanine [lysosome] + 44 arginine [lysosome] + 25 asparagine [lysosome] + 35 aspartate [lysosome] + 26 cysteine [lysosome] + 51 glutamate [lysosome] + 26 glutamine [lysosome] + 49 glycine [lysosome] + 13 histidine [lysosome] + 22 isoleucine [lysosome] + 51 leucine [lysosome] + 29 lysine [lysosome] + 9 methionine [lysosome] + 21 phenylalanine [lysosome] + 311 Pi [lysosome] + 33 proline [lysosome] + 38 serine [lysosome] + 36 threonine [lysosome] + 14 tryptophan [lysosome] + 21 tyrosine [lysosome] + 37 valine [lysosome]. (No14), encoded by TPP1.